521006.8 (emmamglass/Bacterial_Pathogens_GENRE_Database): Purine metabolism
Organism: Neisseria gonorrhoeae NCCP11945
67 reactions and 78 genes.
The model file names no subsystems; reactions are grouped by the subsystem or pathway that their identifiers have in BiGG, VMH, KEGG or MetaCyc, so a group may be only a fragment of its pathway.
Identifiers like ngk:NGK_0823 are KEGG genes, often of other species, which seem to stand in for this genome's matching genes.

1. Deoxyadenosine 5'-Triphosphate:Dna Deoxynucleotidyltransferase (Dna-Directed) (rxn05816_c), EC 2.7.7.7
   PPi -> dATP  (cytosol)
   Genes: ngk:NGK_0823 or ngk:NGK_0284 or wvi:Weevi_0757 or ngk:NGK_0430 or cts:Ctha_0031 or nmp:NMBB_1102 or ngk:NGK_0002 or cfu:CFU_0726 or ngo:NGO0743 or ngo:NGO2103 or ngk:NGK_0113 or ngk:NGK_0504 or mesp:C1M53_11155 or dau:Daud_0562 or ngk:NGK_0767 or ngk:NGK_0003

2. Dadp Phosphotransferase (rxn31847_c), EC 2.7.4.6
   ATP + dADP <-> ADP + dATP  (cytosol)
   Genes: ngo:NGO0597

3. dATP:pyruvate 2-O-phosphotransferase (rxn35439_c), EC 2.7.1.40
   Phosphoenolpyruvate + H+ + dADP <-> Pyruvate + dATP  (cytosol)
   Genes: ngo:NGO1881

4. GTP:pyruvate 2-O-phosphotransferase (rxn35442_c), EC 2.7.1.40
   GDP + Phosphoenolpyruvate + H+ <-> Pyruvate + GTP  (cytosol)
   Genes: ngo:NGO1881

5. dATP:pyruvate O2-phosphotransferase (rxn35430_c), EC 2.7.1.40
   Phosphoenolpyruvate + H+ + dGDP <-> Pyruvate + dGTP  (cytosol)
   Genes: ngo:NGO1881

6. 2'-Deoxyguanosine 5'-triphosphate diphosphohydrolase (rxn32974_c), EC 3.6.1.-, 3.6.1.19
   H2O + dGTP -> dGMP + PPi + 2 H+  (cytosol)
   Genes: gct:GC56T3_0826 or ngk:NGK_0356

7. 2'-Deoxyguanosine 5'-monophosphate phosphohydrolase (rxn32378_c), EC 3.1.3.5
   H2O + dGMP -> Deoxyguanosine + Phosphate  (cytosol)
   Genes: hip:CGSHiEE_04680

8. Dgmp Phosphotransferase (rxn32939_c), EC 2.7.4.12, 2.7.4.8
   ATP + H+ + dGMP <-> dGDP + ADP  (cytosol)
   Genes: ngo:NGO1310 or btg:BTB_502p06140

9. 2'-Deoxyguanosine 5'-diphosphate:oxidized-thioredoxin (rxn30429_c), EC 1.17.4.1
   GDP + trdrd <-> H2O + dGDP + trdox  (cytosol)
   Genes: ngo:NGO0615 or ngk:NGK_1302 or oat:OAN307_c37770

10. Dgdp Phosphotransferase (rxn33383_c), EC 2.7.4.6
   ATP + dGDP <-> ADP + dGTP  (cytosol)
   Genes: ngo:NGO0597

11. 2'-Deoxyadenosine 5'-diphosphate:oxidized-thioredoxin (rxn30428_c), EC 1.17.4.1
   ADP + trdrd <-> dADP + H2O + trdox  (cytosol)
   Genes: ngo:NGO0615 or ngk:NGK_1302 or oat:OAN307_c37770

12. Atp:Damp Phosphotransferase (rxn32473_c), EC 2.7.4.11, 2.7.4.3
   ATP + H+ + dAMP <-> ADP + dADP  (cytosol)
   Genes: ngo:NGO0400

13. Deoxyguanosine 5'-Triphosphate:Dna Deoxynucleotidyltransferase (Dna-Directed) (rxn05817_c), EC 2.7.7.7
   PPi -> dGTP  (cytosol)
   Genes: ngk:NGK_0823 or ngk:NGK_0284 or wvi:Weevi_0757 or ngk:NGK_0430 or cts:Ctha_0031 or nmp:NMBB_1102 or ngk:NGK_0002 or cfu:CFU_0726 or ngo:NGO0743 or ngo:NGO2103 or ngk:NGK_0113 or ngk:NGK_0504 or mesp:C1M53_11155 or dau:Daud_0562 or ngk:NGK_0767 or ngk:NGK_0003

14. XTP pyrophosphohydrolase (rxn01962_c), EC 3.6.1.-, 3.6.1.19, 3.6.1.66
   XTP + H2O -> XMP + PPi + 2 H+  (cytosol)
   Genes: gct:GC56T3_0826 or ngk:NGK_0356

15. Gmp Synthetase (rxn27919_c), EC 6.3.4.1, 6.3.5.2
   ATP + NH3 + XMP -> PPi + AMP + 3 H+ + GMP  (cytosol)
   Genes: ngk:NGK_2643

16. 5'-AMP nucleotidase (rxn30908_c), EC 3.1.3.5
   H2O + GMP <-> Guanosine + Phosphate  (cytosol)
   Genes: hip:CGSHiEE_04680

17. Guanylate Kinase (rxn32176_c), EC 2.7.4.8
   ATP + H+ + GMP <-> GDP + ADP  (cytosol)
   Genes: ngo:NGO1310 or btg:BTB_502p06140

18. GMP synthase (rxn38134_c), EC 6.3.5.2
   H2O + ATP + L-Glutamine + XMP -> PPi + AMP + L-Glutamate + 3 H+ + GMP  (cytosol)
   Genes: ngk:NGK_2643

19. Xanthosine 5'-Phosphate Phosphohydrolase (rxn33762_c), EC 3.1.3.5
   H2O + XMP -> Xanthosine + Phosphate  (cytosol)
   Genes: hip:CGSHiEE_04680

20. IMP dehydrogenase (rxn27944_c), EC 1.1.1.205
   H2O + NAD + IMP <-> NADH + H+ + XMP  (cytosol)
   Genes: ngk:NGK_1012

21. GTP diphosphohydrolase (diphosphate-forming) (rxn33568_c), EC 3.6.1.19, 3.6.1.8
   GTP + H2O -> GMP + PPi + 2 H+  (cytosol)
   Genes: gct:GC56T3_0826 or ngk:NGK_0356

22. ADENPRIBOSYLTRAN-RXN (rxn38024_c), EC 2.4.2.7, 2.4.2.8
   PRPP + Adenine -> AMP + PPi + H+  (cytosol)
   Genes: nmn:NMCC_1572 or nla:NLA_2780

23. Diphosphate 5-Phospho-Alpha-D-Ribosyltransferase (rxn32386_c), EC 2.4.2.22, 2.4.2.7, 2.4.2.8
   Guanine + PRPP -> PPi + H+ + GMP  (cytosol)
   Genes: nmn:NMCC_1572 or nla:NLA_2780 or smd:Smed_1386

24. 1-(5'-Phosphoribosyl)-5-Amino-4-Imidazolecarboxamide:Pyrophosphate Phosphoribosyltransferase (rxn03039_c), EC 2.4.2.7
   5-Amino-4-imidazolecarboxyamide + PRPP -> AICAR + PPi + H+  (cytosol)
   Genes: nmn:NMCC_1572

25. 6-N-(1,2-Dicarboxyethyl)Amp Amp-Lyase (rxn35698_c), EC 4.3.2.2
   SAICAR <-> Fumarate + AICAR  (cytosol)
   Genes: ngk:NGK_2109 or bhm:D558_2621

26. 6-N-(1,2-dicarboxyethyl)AMP AMP-lyase (rxn27708_c), EC 4.3.2.2
   Adenylosuccinate <-> AMP + Fumarate  (cytosol)
   Genes: ngk:NGK_2109 or bhm:D558_2621

27. 10-Formyltetrahydrofolate:5'-phosphoribosyl-5-amino-4- (rxn27692_c), EC 2.1.2.3
   10-Formyltetrahydrofolate + AICAR <-> FAICAR + Tetrahydrofolate  (cytosol)
   Genes: ngk:NGK_1731

28. Phosphoribosylglycinamide Formyltransferase (rxn32750_c), EC 2.1.2.2
   10-Formyltetrahydrofolate + GAR <-> H+ + Tetrahydrofolate + N-Formyl-GAR  (cytosol)
   Genes: ngk:NGK_0286

29. Phosphoribosylformylglycinamidine Synthase (rxn32174_c), EC 6.3.5.3
   H2O + ATP + L-Glutamine + N-Formyl-GAR -> ADP + Phosphate + L-Glutamate + H+ + 5'-Phosphoribosylformylglycinamidine  (cytosol)
   Genes: ngo:NGO1183

30. Phosphoribosylformylglycinamidine Cyclo-Ligase (rxn32851_c), EC 6.3.3.1
   5'-Phosphoribosylformylglycinamidine + ATP <-> ADP + Phosphate + H+ + AIR  (cytosol)
   Genes: ngo:NGO0526

31. 5-Amino-1-(5-Phospho-D-Ribosyl)Imidazole:Carbon-Dioxide Ligase (Adp-Forming) (rxn05114_c), EC 6.3.4.18
   AIR + ATP + H2CO3 -> 5-phosphoribosyl-5-carboxyaminoimidazole + ADP + Phosphate + 2 H+  (cytosol)
   Genes: ngk:NGK_0930

32. IMP 1,2-hydrolase (decyclizing) (rxn30710_c), EC 2.1.2.3, 3.5.4.10
   FAICAR -> H2O + IMP  (cytosol)
   Genes: ngk:NGK_1731

33. 5'-AMP nucleotidase (rxn30907_c), EC 3.1.3.5, 3.1.3.99
   H2O + IMP <-> Inosine + Phosphate  (cytosol)
   Genes: hip:CGSHiEE_04680

34. ADENYLOSUCCINATE-SYNTHASE-RXN (rxn27686_c), EC 6.3.4.4
   GTP + L-Aspartate + IMP -> Phosphate + GDP + 2 H+ + Adenylosuccinate  (cytosol)
   Genes: ngo:NGO0398

35. AMP polynucleotidylexotransferase (rxn38266_c), EC 2.7.7.19, 2.7.7.48, 2.7.7.6
   PPi -> ATP  (cytosol)
   Genes: ngo:NGO1818 or ngk:NGK_2420 or ngk:NGK_2421 or coo:CCU_27490 or dto:TOL2_C34870

36. Gtp:Rna Guanylyltransferase (Dna-Directed) (rxn05846_c), EC 2.7.7.48, 2.7.7.6
   PPi -> GTP  (cytosol)
   Genes: ngo:NGO1818 or ngk:NGK_2420 or ngk:NGK_2421 or coo:CCU_27490 or dto:TOL2_C34870

37. 5'-Nucleotidase (rxn31973_c), EC 3.1.3.5
   H2O + AMP -> Adenosine + Phosphate  (cytosol)
   Genes: hip:CGSHiEE_04680

38. Gtp Diphosphokinase (rxn33193_c), EC 2.7.6.5
   ATP + GTP <-> AMP + 2 H+ + Guanosine 5'-triphosphate,3'-diphosphate  (cytosol)
   Genes: ngk:NGK_1619 or psc:A458_18515 or ngo:NGO1308

39. Guanosine-5'-Triphosphate,3'-Diphosphate Pyrophosphatase (rxn33412_c), EC 3.6.1.11, 3.6.1.40
   Guanosine 5'-triphosphate,3'-diphosphate + H2O -> Guanosine 3',5'-bis(diphosphate) + Phosphate + H+  (cytosol)
   Genes: ngk:NGK_0745 or tid:Thein_0147 or tav:G4V39_10830

40. Guanosine-3',5'-bis(diphosphate) 3'-pyrophosphohydrolase (rxn33062_c), EC 3.1.7.2
   H2O + Guanosine 3',5'-bis(diphosphate) -> PPi + GDP  (cytosol)
   Genes: ngo:NGO1308

41. 5-carboxyamino-1-(5-phospho-D-ribosyl)imidazole carboxymutase (rxn05115_c), EC 5.4.99.18
   5'-Phosphoribosyl-4-carboxy-5-aminoimidazole -> 5-phosphoribosyl-5-carboxyaminoimidazole + H+  (cytosol)
   Genes: ngo:NGO0748

42. 3.6.4.9-RXN (rxn38233_c), EC 3.6.1.15, 3.6.1.3, 3.6.1.5
   H2O + ATP -> ADP + Phosphate + H+  (cytosol)
   Genes: ngk:NGK_1342 or mhaz:BHR79_08540 or ngk:NGK_1221

43. Polyribonucleotide:Phosphate Guanylyltransferase (rxn05844_c), EC 2.7.7.8
   Phosphate -> GDP  (cytosol)
   Genes: caqa:MICH65_0286 or ngo:NGO0335

44. Polyribonucleotide:Phosphate Adenylyltransferase (rxn05842_c), EC 2.7.7.8
   Phosphate -> ADP  (cytosol)
   Genes: caqa:MICH65_0286 or ngo:NGO0335

45. Adenylate Cyclase, Nucleus (rxn35429_c), EC 4.6.1.1
   ATP -> cAMP + PPi + H+  (cytosol)
   Genes: ngk:NGK_2086 or arp:NIES39_E02730 or rhl:LPU83_pLPU83d0820 or lep:Lepto7376_4199

46. Guanylate Cyclase, Nucleus (rxn35443_c), EC 4.6.1.1, 4.6.1.2
   GTP -> cGMP + PPi + H+  (cytosol)
   Genes: ngk:NGK_2086 or arp:NIES39_E02730 or rhl:LPU83_pLPU83d0820 or lep:Lepto7376_4199

47. Sulfate Adenylyltransferase (rxn33490_c), EC 2.7.7.4
   APS + PPi -> ATP + Sulfate  (cytosol)
   Genes: pmob:HG718_01310 or mee:DA075_27050 or taz:TREAZ_1731 or sno:Snov_3279 or ngk:NGK_1004 or maqu:Maq22A_c18930 or sen:SACE_1473 or brk:CWS35_01960 or rpa:RPA0753

48. Adenylylsulfate Kinase (rxn27688_c), EC 2.7.1.25
   ATP + APS <-> ADP + 3-phosphoadenylylsulfate + H+  (cytosol)
   Genes: pmob:HG718_01310 or taz:TREAZ_1731 or sno:Snov_3279 or brk:CWS35_01960 or rpa:RPA0753

49. Adenine aminohydrolase (rxn00926_c), EC 3.5.4.2
   H2O + H+ + Adenine <-> HYXN + NH3  (cytosol)
   Genes: acin:CBP34_04590

50. Hypoxanthine Phosphoribosyltransferase (rxn32969_c), EC 2.4.2.8
   PRPP + HYXN -> PPi + H+ + IMP  (cytosol)
   Genes: nla:NLA_2780

51. APS:ATP adenylyltransferase (rxn35431_c), EC 2.7.7.53
   ATP + APS -> AppppA + Sulfate + H+  (cytosol)
   Genes: pfi:PFC_04760

52. Bis(5'-Nucleosyl)-Tetraphosphatase (Symmetrical) (rxn35438_c), EC 3.6.1.41
   H2O + AppppA <-> 2 ADP  (cytosol)
   Genes: ngo:NGO0231

53. ADP:ATP adenylyltransferase (rxn35428_c), EC 2.7.7.53
   ATP + ADP -> Phosphate + H+ + AppppA  (cytosol)
   Genes: pfi:PFC_04760

54. ATP:IDP phosphotransferase (rxn33573_c), EC 2.7.4.6
   IDP + ATP <-> ADP + ITP  (cytosol)
   Genes: ngo:NGO0597

55. Inosine 5'-triphosphate pyrophosphohydrolase (rxn32148_c), EC 3.6.1.-, 3.6.1.19, 3.6.1.8
   ITP + H2O -> IMP + PPi + 2 H+  (cytosol)
   Genes: gct:GC56T3_0826 or ngk:NGK_0356

56. ATP:ADP phosphatransferase (rxn14393_c)
   ->
   Genes: ngo:NGO0597 Closed in the default model.

57. Gdp Phosphotransferase (rxn33024_c), EC 2.7.4.6
   ATP + GDP <-> ADP + GTP  (cytosol)
   Genes: ngo:NGO0597

58. Atp:Didp Phosphotransferase (rxn02517_c), EC 2.7.4.6
   dIDP + ATP <-> dITP + ADP  (cytosol)
   Genes: ngo:NGO0597

59. 2'-Deoxyinosine-5'-triphosphate pyrophosphohydrolase (rxn02518_c), EC 3.6.1.-, 3.6.1.19
   dITP + H2O -> dIMP + PPi + 2 H+  (cytosol)
   Genes: gct:GC56T3_0826 or ngk:NGK_0356

60. Xmp:Pyrophosphate Phosphoribosyltransferase (rxn33365_c), EC 2.4.2.22, 2.4.2.8
   XAN + PRPP -> PPi + H+ + XMP  (cytosol)
   Genes: nla:NLA_2780 or smd:Smed_1386

61. Glutamine Ribosylpyrophosphate 5-Phosphate Amidotransferase (rxn28100_c), EC 2.4.2.14
   H2O + L-Glutamine + PRPP -> PPi + L-Glutamate + H+ + 5-Phosphoribosylamine  (cytosol)
   Genes: metc:MTCT_0573 or ngk:NGK_0405

62. Phosphoribosylglycinamide Synthetase (rxn27916_c), EC 6.3.4.13
   5-Phosphoribosylamine + ATP + Glycine -> GAR + ADP + Phosphate + H+  (cytosol)
   Genes: ngk:NGK_2312

63. Adp-Ribose Pyrophosphatase (rxn28560_c), EC 3.6.1.-, 3.6.1.13, 3.6.1.21
   ADPribose + H2O -> ribose-5-phosphate + AMP + 2 H+  (cytosol)
   Genes: ngk:NGK_0950

64. Adenylokinase (rxn27685_c), EC 2.7.4.3
   ATP + AMP + H+ <-> 2 ADP  (cytosol)
   Genes: ngo:NGO0400

65. Phosphoribosylaminoimidazole-Succinocarboxamide Synthetase (rxn37546_c), EC 6.3.2.6
   ATP + L-Aspartate + 5'-Phosphoribosyl-4-carboxy-5-aminoimidazole -> ADP + Phosphate + 2 H+ + SAICAR  (cytosol)
   Genes: ngk:NGK_0487

66. 2'-Deoxyadenosine 5'-monophosphate phosphohydrolase (rxn33474_c), EC 3.1.3.5
   dAMP + H2O -> Deoxyadenosine + Phosphate  (cytosol)
   Genes: hip:CGSHiEE_04680

67. ATP:deoxyadenosine 5'-phosphotransferase (rxn01508_c), EC 2.7.1.76
   ATP + Deoxyadenosine <-> ADP + H+ + dAMP  (cytosol)